One subsystem of 1930012.0 (lanl/friendlyNets), a genome-scale metabolic model of Christensenellaceae bacterium Phil1: 44 reactions and 28 genes.
The model file names no subsystems; reactions are grouped by the subsystem or pathway that their identifiers have in BiGG, VMH, KEGG or MetaCyc, so a group may be only a fragment of its pathway.

reaction | equation | compartment | EC | gene rule | PMID
XTP pyrophosphohydrolase | XTP + H2O => XMP + PPi + 2 H+ | cytosol | 3.6.1.-, 3.6.1.19, 3.6.1.66 | MCI7530698.1 or MCI7530382.1 | -
Xanthosine-5'-phosphate:L-glutamine amido-ligase (AMP-forming) | L-Glutamine + H2O + ATP + XMP => PPi + AMP + L-Glutamate + 3 H+ + GMP | cytosol | 6.3.5.2 | MCI7530967.1 or MCI7530967.1 | -
Guanosine 5'-monophosphate phosphohydrolase | GMP + H2O => Guanosine + Phosphate | cytosol | 3.1.3.5 | MCI7530448.1 or MCI7530258.1 | -
ATP:GMP phosphotransferase | ATP + H+ + GMP <=> ADP + GDP | cytosol | 2.7.4.8 | MCI7530988.1 | -
Xanthosine 5'-phosphate phosphohydrolase | H2O + XMP => Xanthosine + Phosphate | cytosol | 3.1.3.5 | MCI7530448.1 or MCI7530258.1 | -
IMP:NAD+ oxidoreductase | H2O + NAD + IMP <=> NADH + H+ + XMP | cytosol | 1.1.1.205 | MCI7531176.1 | -
guanosine-3',5'-bis(diphosphate) 3'-diphosphohydrolase | Guanosine 3',5'-bis(diphosphate) + H2O => GDP + PPi | cytosol | 3.1.7.2 | MCI7530178.1 or MCI7531237.1 | -
Inosine 5'-triphosphate pyrophosphohydrolase | ITP + H2O => PPi + 2 H+ + IMP | cytosol | 3.6.1.-, 3.6.1.19, 3.6.1.8 | MCI7530698.1 or MCI7530382.1 | -
IMP:L-aspartate ligase (GDP-forming) | GTP + L-Aspartate + IMP => Phosphate + GDP + 2 H+ + Adenylosuccinate | cytosol | 6.3.4.4 | MCI7531119.1 | -
N6-(1,2-dicarboxyethyl)AMP AMP-lyase (fumarate-forming) | Adenylosuccinate <=> Fumarate + AMP | cytosol | 4.3.2.2 | MCI7530213.1 or MCI7530213.1 | -
1-(5'-Phosphoribosyl)-5-amino-4-(N-succinocarboxamide)-imidazole AMP-lyase | SAICAR <=> H+ + Fumarate + AICAR | cytosol | 4.3.2.2 | MCI7530213.1 | -
1-(5'-Phosphoribosyl)-5-amino-4-imidazolecarboxamide:pyrophosphate phosphoribosyltransferase | AICAR + PPi + H+ <=> 5-Amino-4-imidazolecarboxyamide + PRPP | cytosol | 2.4.2.7 | MCI7529996.1 | -
IMP:diphosphate phospho-D-ribosyltransferase | PRPP + HYXN => PPi + H+ + IMP | cytosol | 2.4.2.8 | MCI7530917.1 | -
Inosine 5'-monophosphate phosphohydrolase | H2O + IMP => Inosine + Phosphate | cytosol | 3.1.3.5, 3.1.3.99 | MCI7530448.1 or MCI7530258.1 | -
IMP 1,2-hydrolase (decyclizing) | H2O + IMP <=> FAICAR | cytosol | 2.1.2.3, 3.5.4.10 | MCI7529964.1 or MCI7530763.1 | -
10-Formyltetrahydrofolate:5'-phosphoribosyl-5-amino-4-imidazolecarboxamide formyltransferase | 10-Formyltetrahydrofolate + AICAR <=> Tetrahydrofolate + FAICAR | cytosol | 2.1.2.3 | MCI7529964.1 or MCI7530763.1 | -
10-Formyltetrahydrofolate:5'-phosphoribosylglycinamide formyltransferase | 10-Formyltetrahydrofolate + GAR <=> H+ + Tetrahydrofolate + N-Formyl-GAR | cytosol | 2.1.2.2 | MCI7529965.1 | -
5'-Phosphoribosylformylglycinamide:L-glutamine amido-ligase (ADP-forming) | H2O + ATP + L-Glutamine + N-Formyl-GAR => ADP + Phosphate + L-Glutamate + H+ + 5'-Phosphoribosylformylglycinamidine | cytosol | 6.3.5.3 | MCI7530761.1 and MCI7530761.1 | -
2-(Formamido)-N1-(5-phosphoribosyl)acetamidine cyclo-ligase (ADP-forming) | 5'-Phosphoribosylformylglycinamidine + ATP => AIR + ADP + Phosphate + H+ | cytosol | 6.3.3.1 | MCI7529966.1 | -
AMP:diphosphate phospho-D-ribosyltransferase | Adenine + PRPP => PPi + AMP + H+ | cytosol | 2.4.2.7, 2.4.2.8 | MCI7529996.1 | -
5-phosphoribosylamine:diphosphate phospho-alpha-D-ribosyltransferase (glutamate-amidating) | H2O + L-Glutamine + PRPP => 5-Phosphoribosylamine + PPi + L-Glutamate + H+ | cytosol | 2.4.2.14 | MCI7530166.1 | -
5-Phospho-D-ribosylamine:glycine ligase (ADP-forming) | ATP + Glycine + 5-Phosphoribosylamine => ADP + Phosphate + H+ + GAR | cytosol | 6.3.4.13 | MCI7530762.1 | -
GMP:diphosphate 5-phospho-alpha-D-ribosyltransferase | Guanine + PRPP => PPi + H+ + GMP | cytosol | 2.4.2.22, 2.4.2.7, 2.4.2.8 | MCI7530917.1 | -
XMP:pyrophosphate phosphoribosyltransferase | XAN + PRPP => PPi + H+ + XMP | cytosol | 2.4.2.22, 2.4.2.8 | MCI7530357.1 | -
ATP:AMP phosphotransferase | ATP + AMP + H+ <=> 2 ADP | cytosol | 2.7.4.3 | MCI7531045.1 | -
2'-Deoxyguanosine 5'-triphosphate:oxydized-thioredoxin 2'-oxidoreductase | GTP + trdrd => dGTP + H2O + trdox | cytosol | 1.17.4.2 | MCI7530492.1 | -
2'-Deoxyguanosine 5'-triphosphate diphosphohydrolase | H2O + dGTP => PPi + 2 H+ + dGMP | cytosol | 3.6.1.-, 3.6.1.19 | MCI7530956.1 | -
2'-Deoxyguanosine 5'-monophosphate phosphohydrolase | dGMP + H2O => Deoxyguanosine + Phosphate | cytosol | 3.1.3.5 | MCI7530448.1 or MCI7530258.1 | -
ATP:(d)GMP phosphotransferase | ATP + H+ + dGMP <=> dGDP + ADP | cytosol | 2.7.4.12, 2.7.4.8 | MCI7530988.1 | -
ATP:dGDP phosphotransferase | ATP + dGDP => ADP + dGTP | cytosol | 2.7.4.6 | - | -
5-carboxyamino-1-(5-phospho-D-ribosyl)imidazole carboxymutase | 5-phosphoribosyl-5-carboxyaminoimidazole <=> 5'-Phosphoribosyl-4-carboxy-5-aminoimidazole | cytosol | 5.4.99.18 | MCI7529967.1 | -
1-(5-Phosphoribosyl)-5-amino-4-carboxyimidazole:L-aspartate ligase (ADP-forming) | 5'-Phosphoribosyl-4-carboxy-5-aminoimidazole + ATP + L-Aspartate => SAICAR + ADP + Phosphate + H+ | cytosol | 6.3.2.6 | MCI7530968.1 | -
ATP:GTP 3'-diphosphotransferase | ATP + GTP => Guanosine 5'-triphosphate,3'-diphosphate + AMP + 2 H+ | cytosol | 2.7.6.5 | MCI7530178.1 or MCI7531237.1 | -
ATP:dAMP phosphotransferase | dAMP + ATP + H+ <=> ADP + dADP | cytosol | 2.7.4.11, 2.7.4.3 | MCI7531045.1 | -
GTP phosphohydrolase (vesicle-releasing) | H2O + GTP => Phosphate + GDP + H+ | cytosol | 3.6.1.15, 3.6.1.5, 3.6.5.1 | MCI7530996.1 | -
2'-Deoxyadenosine 5'-monophosphate phosphohydrolase | H2O + dAMP => Deoxyadenosine + Phosphate | cytosol | 3.1.3.5 | MCI7530448.1 or MCI7530258.1 | -
GTP diphosphohydrolase (diphosphate-forming) | H2O + GTP => PPi + 2 H+ + GMP | cytosol | 3.6.1.19, 3.6.1.8 | MCI7530956.1 | -
2'-Deoxyguanosine 5'-diphosphate:oxidized-thioredoxin 2'-oxidoreductase | GDP + trdrd => H2O + dGDP + trdox | cytosol | 1.17.4.1 | MCI7531031.1 | -
ATP diphosphohydrolase (diphosphate-forming) | H2O + ATP => PPi + AMP + 2 H+ | cytosol | 3.6.1.8 | MCI7530956.1 | -
2'-Deoxyinosine-5'-triphosphate pyrophosphohydrolase | dITP + H2O => dIMP + PPi + 2 H+ | cytosol | 3.6.1.-, 3.6.1.19 | MCI7530698.1 or MCI7530382.1 | -
2'-Deoxyadenosine 5'-triphosphate:oxydized-thioredoxin 2'-oxidoreductase | ATP + trdrd => H2O + dATP + trdox | cytosol | 1.17.4.2 | MCI7530492.1 | -
rxn04457 | 5-Hydroxy-2-oxo-4-ureido-2,5-dihydro-1H-imidazole-5-carboxylate => (R)-Allantoin + CO2 | cytosol | - | - | -
ATP:GDP phosphotransferase | ATP + GDP => ADP + GTP | cytosol | 2.7.4.6 | - | -
ATP:adenosine 5'-phosphotransferase | Adenosine + ATP => ADP + AMP + H+ | cytosol | 2.7.1.20, 2.7.1.74 | - | -

Genes: MCI7530917.1, MCI7530213.1, MCI7529996.1, MCI7530698.1, MCI7530382.1, MCI7530178.1, MCI7531237.1, MCI7531045.1, MCI7530448.1, MCI7530258.1, MCI7530967.1, MCI7530492.1, MCI7530166.1, MCI7531119.1, MCI7530988.1, MCI7530968.1, MCI7530357.1, MCI7529964.1, MCI7530763.1, MCI7529967.1, MCI7530762.1, MCI7529966.1, MCI7531176.1, MCI7530996.1, MCI7530956.1, MCI7530761.1, MCI7531031.1, MCI7529965.1

Subsystem: Purine metabolism